ethylene biosynthesis III (microbes) in an organism or community that the file does not name
Subsystem of SGB_006 (petemeng/metagenomics-best-practices), a genome-scale metabolic model of an organism or community that the file does not name. It holds 3 reactions and 3 genes.

- NADH + 2 fe3 => H+ + NAD + 2 Fe2+ in the cytosol. Fe2+:NAD+ oxidoreductase (EC 1.16.1.7), no gene assigned.
- 2 H+ + 2 O2- => H2O2 + O2 in the cytosol. Superoxide:superoxide oxidoreductase (EC 1.15.1.1), encoded by SGB_006__k141_45386_6.
- L-Methionine + 2-Oxo acid <=> H+ + 4-methylthio 2-oxobutyrate + L-Amino acid in the cytosol. L-methionine:2-oxo-acid aminotransferase (EC 2.6.1.88), encoded by SGB_006__k141_36432_2 or SGB_006__k141_54292_2.

Genes: SGB_006__k141_45386_6, SGB_006__k141_36432_2, SGB_006__k141_54292_2